A KEGG organism pathway
Organism: Glutamicibacter mishrai (Prokaryotes > Bacteria > Actinomycetota > Glutamicibacter)
Genes are placed on KEGG's reference pathway by orthology. The organism may not use every step.
Only part of this genome's gene assignments is listed here. (part 1 of 2)

Reaction sequence 1:
1. Pyruvate <=> (S)-2-Acetolactate. (S)-2-Acetolactate + CO2 <=> 2 Pyruvate (R00226, EC 2.2.1.6). Catalysed by acetolactate synthase I/II/III large subunit: NMP99_01465, NMP99_03585, NMP99_07300; acetolactate synthase I/III small subunit: ilvN (NMP99_07305).
2. (S)-2-Acetolactate <=> 3-Hydroxy-3-methyl-2-oxobutanoic acid (R05071, EC 1.1.1.86). Catalysed by ketol-acid reductoisomerase: ilvC (NMP99_07310).
3. 3-Hydroxy-3-methyl-2-oxobutanoic acid <=> (R)-2,3-Dihydroxy-3-methylbutanoate. (R)-2,3-Dihydroxy-3-methylbutanoate + NADP+ <=> 3-Hydroxy-3-methyl-2-oxobutanoic acid + NADPH + H+ (R04440, EC 1.1.1.86). Catalysed by ketol-acid reductoisomerase: ilvC.
Alternative to steps 2-3: (S)-2-Acetolactate => (R)-2,3-Dihydroxy-3-methylbutanoate. (R)-2,3-Dihydroxy-3-methylbutanoate + NADP+ <=> (S)-2-Acetolactate + NADPH + H+ (R04439, EC 1.1.1.86). Catalysed by ketol-acid reductoisomerase: ilvC.
4. (R)-2,3-Dihydroxy-3-methylbutanoate <=> 3-Methyl-2-oxobutanoic acid. (R)-2,3-Dihydroxy-3-methylbutanoate <=> 3-Methyl-2-oxobutanoic acid + H2O (R04441, EC 4.2.1.9). Catalysed by dihydroxy-acid dehydratase: ilvD (NMP99_07050), ilvD (NMP99_07295).
5. 3-Methyl-2-oxobutanoic acid <=> L-Valine. L-Valine + 2-Oxoglutarate <=> 3-Methyl-2-oxobutanoic acid + L-Glutamate (R01214, EC 2.6.1.42). Catalysed by branched-chain amino acid aminotransferase: NMP99_07410.
6. New starting compound: 2-Oxobutanoate <=> (S)-2-Aceto-2-hydroxybutanoate. Pyruvate + 2-Oxobutanoate <=> (S)-2-Aceto-2-hydroxybutanoate + CO2 (R08648, EC 2.2.1.6). Catalysed by acetolactate synthase I/II/III large subunit: NMP99_01465, NMP99_03585, NMP99_07300; acetolactate synthase I/III small subunit: ilvN.
7. (S)-2-Aceto-2-hydroxybutanoate <=> (R)-3-Hydroxy-3-methyl-2-oxopentanoate (R05069, EC 1.1.1.86). Catalysed by ketol-acid reductoisomerase: ilvC.
8. (R)-3-Hydroxy-3-methyl-2-oxopentanoate <=> (R)-2,3-Dihydroxy-3-methylpentanoate. (R)-2,3-Dihydroxy-3-methylpentanoate + NADP+ <=> (R)-3-Hydroxy-3-methyl-2-oxopentanoate + NADPH + H+ (R05068, EC 1.1.1.86). Catalysed by ketol-acid reductoisomerase: ilvC.
9. (R)-2,3-Dihydroxy-3-methylpentanoate <=> (S)-3-Methyl-2-oxopentanoic acid. (R)-2,3-Dihydroxy-3-methylpentanoate <=> (S)-3-Methyl-2-oxopentanoic acid + H2O (R05070, EC 4.2.1.9). Catalysed by dihydroxy-acid dehydratase: ilvD.
10. (S)-3-Methyl-2-oxopentanoic acid <=> L-Isoleucine. L-Isoleucine + 2-Oxoglutarate <=> (S)-3-Methyl-2-oxopentanoic acid + L-Glutamate (R02199, EC 2.6.1.42). Catalysed by branched-chain amino acid aminotransferase: NMP99_07410.

Reaction sequence 2:
1. 5-Phospho-alpha-D-ribose 1-diphosphate <=> 1-(5-Phospho-D-ribosyl)-ATP. 1-(5-Phospho-D-ribosyl)-ATP + Diphosphate <=> ATP + 5-Phospho-alpha-D-ribose 1-diphosphate (R01071, EC 2.4.2.17). Catalysed by ATP phosphoribosyltransferase: hisG (NMP99_10080).
2. 1-(5-Phospho-D-ribosyl)-ATP <=> Phosphoribosyl-AMP. 1-(5-Phospho-D-ribosyl)-ATP + H2O <=> Phosphoribosyl-AMP + Diphosphate (R04035, EC 3.6.1.31). Catalysed by phosphoribosyl-ATP pyrophosphohydrolase: NMP99_10085.
3. Phosphoribosyl-AMP <=> 5-(5-Phospho-D-ribosylaminoformimino)-1-(5-phosphoribosyl)-imidazole-4-carboxamide. Phosphoribosyl-AMP + H2O <=> 5-(5-Phospho-D-ribosylaminoformimino)-1-(5-phosphoribosyl)-imidazole-4-carboxamide (R04037, EC 3.5.4.19). Catalysed by phosphoribosyl-AMP cyclohydrolase: hisI (NMP99_10055).
4. 5-(5-Phospho-D-ribosylaminoformimino)-1-(5-phosphoribosyl)-imidazole-4-carboxamide <=> N-(5'-Phospho-D-1'-ribulosylformimino)-5-amino-1-(5''-phospho-D-ribosyl)-4-imidazolecarboxamide (R04640, EC 5.3.1.16). Catalysed by phosphoribosyl isomerase A: priA (NMP99_05940).
5. N-(5'-Phospho-D-1'-ribulosylformimino)-5-amino-1-(5''-phospho-D-ribosyl)-4-imidazolecarboxamide <=> D-erythro-1-(Imidazol-4-yl)glycerol 3-phosphate. N-(5'-Phospho-D-1'-ribulosylformimino)-5-amino-1-(5''-phospho-D-ribosyl)-4-imidazolecarboxamide + L-Glutamine <=> D-erythro-1-(Imidazol-4-yl)glycerol 3-phosphate + 1-(5'-Phosphoribosyl)-5-amino-4-imidazolecarboxamide + L-Glutamate (R04558, EC 4.3.2.10). Catalysed by imidazole glycerol-phosphate synthase subunit HisF: hisF (NMP99_10075); imidazole glycerol-phosphate synthase subunit HisH: hisH (NMP99_05935).
6. D-erythro-1-(Imidazol-4-yl)glycerol 3-phosphate <=> 3-(Imidazol-4-yl)-2-oxopropyl phosphate. D-erythro-1-(Imidazol-4-yl)glycerol 3-phosphate <=> 3-(Imidazol-4-yl)-2-oxopropyl phosphate + H2O (R03457, EC 4.2.1.19). Catalysed by imidazoleglycerol-phosphate dehydratase: hisB (NMP99_05930).
7. 3-(Imidazol-4-yl)-2-oxopropyl phosphate <=> L-Histidinol phosphate. L-Histidinol phosphate + 2-Oxoglutarate <=> 3-(Imidazol-4-yl)-2-oxopropyl phosphate + L-Glutamate (R03243, EC 2.6.1.9). Catalysed by histidinol-phosphate aminotransferase: NMP99_05925, hisC (NMP99_09315), NMP99_14800.
8. L-Histidinol phosphate <=> L-Histidinol. L-Histidinol phosphate + H2O <=> L-Histidinol + Orthophosphate (R03013, EC 3.1.3.15). Catalysed by histidinol-phosphatase: NMP99_06500.
9. L-Histidinol <=> L-Histidinal. L-Histidinol + NAD+ <=> L-Histidinal + NADH + H+ (R03012, EC 1.1.1.23). Catalysed by histidinol dehydrogenase: hisD (NMP99_10550).
10. L-Histidinal <=> L-Histidine. L-Histidinal + H2O + NAD+ <=> L-Histidine + NADH + H+ (R01163, EC 1.1.1.23). Catalysed by histidinol dehydrogenase: hisD.

Reaction sequence 3:
1. D-Glyceraldehyde 3-phosphate + Pyruvate <=> 1-Deoxy-D-xylulose 5-phosphate. Pyruvate + D-Glyceraldehyde 3-phosphate <=> 1-Deoxy-D-xylulose 5-phosphate + CO2 (R05636, EC 2.2.1.7). Catalysed by 1-deoxy-D-xylulose-5-phosphate synthase: dxs (NMP99_10305).
2. 1-Deoxy-D-xylulose 5-phosphate <=> 2-C-Methyl-D-erythritol 4-phosphate. 2-C-Methyl-D-erythritol 4-phosphate + NADP+ <=> 1-Deoxy-D-xylulose 5-phosphate + NADPH + H+ (R05688, EC 1.1.1.267). Catalysed by 1-deoxy-D-xylulose-5-phosphate reductoisomerase: dxr (NMP99_05425).
3. 2-C-Methyl-D-erythritol 4-phosphate <=> 4-(Cytidine 5'-diphospho)-2-C-methyl-D-erythritol. 2-C-Methyl-D-erythritol 4-phosphate + CTP <=> 4-(Cytidine 5'-diphospho)-2-C-methyl-D-erythritol + Diphosphate (R05633, EC 2.7.7.60). Catalysed by 2-C-methyl-D-erythritol 4-phosphate cytidylyltransferase / 2-C-methyl-D-erythritol 2,4-cyclodiphosphate synthase: ispD (NMP99_03275).
4. 4-(Cytidine 5'-diphospho)-2-C-methyl-D-erythritol <=> 2-Phospho-4-(cytidine 5'-diphospho)-2-C-methyl-D-erythritol. 4-(Cytidine 5'-diphospho)-2-C-methyl-D-erythritol + ATP <=> 2-Phospho-4-(cytidine 5'-diphospho)-2-C-methyl-D-erythritol + ADP (R05634, EC 2.7.1.148). Catalysed by 4-diphosphocytidyl-2-C-methyl-D-erythritol kinase: NMP99_04580.
5. 2-Phospho-4-(cytidine 5'-diphospho)-2-C-methyl-D-erythritol <=> 2-C-Methyl-D-erythritol 2,4-cyclodiphosphate. 2-Phospho-4-(cytidine 5'-diphospho)-2-C-methyl-D-erythritol <=> 2-C-Methyl-D-erythritol 2,4-cyclodiphosphate + CMP (R05637, EC 4.6.1.12). Catalysed by 2-C-methyl-D-erythritol 4-phosphate cytidylyltransferase / 2-C-methyl-D-erythritol 2,4-cyclodiphosphate synthase: ispD.
6. 2-C-Methyl-D-erythritol 2,4-cyclodiphosphate <=> 1-Hydroxy-2-methyl-2-butenyl 4-diphosphate. 2-C-Methyl-D-erythritol 2,4-cyclodiphosphate + 2 Reduced ferredoxin <=> 1-Hydroxy-2-methyl-2-butenyl 4-diphosphate + H2O + 2 Oxidized ferredoxin (R08689, EC 1.17.7.1). Catalysed by (E)-4-hydroxy-3-methylbut-2-enyl-diphosphate synthase: ispG (NMP99_05450). Alternatively: 1-Hydroxy-2-methyl-2-butenyl 4-diphosphate + H2O + Oxidized flavodoxin <=> 2-C-Methyl-D-erythritol 2,4-cyclodiphosphate + Reduced flavodoxin (R10859, EC 1.17.7.3). Catalysed by (E)-4-hydroxy-3-methylbut-2-enyl-diphosphate synthase: ispG.
7. 1-Hydroxy-2-methyl-2-butenyl 4-diphosphate <=> Isopentenyl diphosphate. 1-Hydroxy-2-methyl-2-butenyl 4-diphosphate + 2 Reduced ferredoxin + 2 H+ <=> Isopentenyl diphosphate + 2 Oxidized ferredoxin + H2O (R05884, EC 1.17.7.4). Catalysed by 4-hydroxy-3-methylbut-2-en-1-yl diphosphate reductase: NMP99_11595.
8. Isopentenyl diphosphate <=> Dimethylallyl diphosphate (R01123, EC 5.3.3.2). Catalysed by isopentenyl-diphosphate Delta-isomerase: idi (NMP99_07285).

Reaction sequence 4:
1. L-Glutamyl-tRNA(Glu) <=> (S)-4-Amino-5-oxopentanoate. L-Glutamyl-tRNA(Glu) + NADPH + H+ <=> (S)-4-Amino-5-oxopentanoate + tRNA(Glu) + NADP+ (R04109, EC 1.2.1.70). Catalysed by glutamyl-tRNA reductase: NMP99_10995.
2. (S)-4-Amino-5-oxopentanoate <=> 5-Aminolevulinate. 5-Aminolevulinate <=> (S)-4-Amino-5-oxopentanoate (R02272, EC 5.4.3.8). Catalysed by glutamate-1-semialdehyde 2,1-aminomutase: hemL (NMP99_10955).
3. 5-Aminolevulinate <=> Porphobilinogen. 2 5-Aminolevulinate <=> Porphobilinogen + 2 H2O (R00036, EC 4.2.1.24). Catalysed by porphobilinogen synthase: hemB (NMP99_10960).
4. Porphobilinogen <=> Hydroxymethylbilane. 4 Porphobilinogen + H2O <=> Hydroxymethylbilane + 4 Ammonia (R00084, EC 2.5.1.61). Catalysed by hydroxymethylbilane synthase: hemC (NMP99_10970).
5. Hydroxymethylbilane <=> Uroporphyrinogen III. Hydroxymethylbilane <=> Uroporphyrinogen III + H2O (R03165, EC 4.2.1.75). Catalysed by uroporphyrinogen-III synthase: NMP99_14045.
6. Uroporphyrinogen III <=> Precorrin 2. 2 S-Adenosyl-L-methionine + Uroporphyrinogen III <=> 2 S-Adenosyl-L-homocysteine + Precorrin 2 (R03194, EC 2.1.1.107). Catalysed by uroporphyrin-III C-methyltransferase / precorrin-2 dehydrogenase / sirohydrochlorin ferrochelatase: cobA (NMP99_14040); uroporphyrin-III C-methyltransferase: cobA (NMP99_09465).
7. Precorrin 2 <=> Sirohydrochlorin. Precorrin 2 + NAD+ <=> Sirohydrochlorin + NADH + H+ (R03947, EC 1.3.1.76). Catalysed by uroporphyrin-III C-methyltransferase / precorrin-2 dehydrogenase / sirohydrochlorin ferrochelatase: cobA.
8. Sirohydrochlorin <=> Siroheme. Siroheme + 2 H+ <=> Fe2+ + Sirohydrochlorin (R02864, EC 4.99.1.4). Catalysed by uroporphyrin-III C-methyltransferase / precorrin-2 dehydrogenase / sirohydrochlorin ferrochelatase: cobA.

Reaction sequence 5 (genes listed for only part of it):
1. Phosphoenolpyruvate + D-Erythrose 4-phosphate <=> 2-Dehydro-3-deoxy-D-arabino-heptonate 7-phosphate. Phosphoenolpyruvate + D-Erythrose 4-phosphate + H2O <=> 2-Dehydro-3-deoxy-D-arabino-heptonate 7-phosphate + Orthophosphate (R01826, EC 2.5.1.54). Catalysed by 3-deoxy-7-phosphoheptulonate synthase: NMP99_06390.
2. 2-Dehydro-3-deoxy-D-arabino-heptonate 7-phosphate <=> 3-Dehydroquinate. 2-Dehydro-3-deoxy-D-arabino-heptonate 7-phosphate <=> 3-Dehydroquinate + Orthophosphate (R03083, EC 4.2.3.4). Catalysed by 3-dehydroquinate synthase: aroB (NMP99_08875).
3. 3-Dehydroquinate <=> 3-Dehydroshikimate. 3-Dehydroquinate <=> 3-Dehydroshikimate + H2O (R03084, EC 4.2.1.10). Catalysed by 3-dehydroquinate dehydratase II: aroQ (NMP99_12860).
4. 3-Dehydroshikimate <=> Shikimate. Reaction R02413.
5. Shikimate <=> Shikimate 3-phosphate. ATP + Shikimate <=> ADP + Shikimate 3-phosphate (R02412, EC 2.7.1.71). Catalysed by shikimate kinase: NMP99_08880.
6. Shikimate 3-phosphate <=> 5-O-(1-Carboxyvinyl)-3-phosphoshikimate. Phosphoenolpyruvate + Shikimate 3-phosphate <=> Orthophosphate + 5-O-(1-Carboxyvinyl)-3-phosphoshikimate (R03460, EC 2.5.1.19). Catalysed by 3-phosphoshikimate 1-carboxyvinyltransferase: aroA (NMP99_06510).
7. 5-O-(1-Carboxyvinyl)-3-phosphoshikimate <=> Chorismate. 5-O-(1-Carboxyvinyl)-3-phosphoshikimate <=> Chorismate + Orthophosphate (R01714, EC 4.2.3.5). Catalysed by chorismate synthase: aroC (NMP99_08885).

Reaction sequence 6:
1. L-Aspartate <=> 4-Phospho-L-aspartate. ATP + L-Aspartate <=> ADP + 4-Phospho-L-aspartate (R00480, EC 2.7.2.4). Catalysed by aspartate kinase: NMP99_01815.
2. 4-Phospho-L-aspartate <=> L-Aspartate 4-semialdehyde. L-Aspartate 4-semialdehyde + Orthophosphate + NADP+ <=> 4-Phospho-L-aspartate + NADPH + H+ (R02291, EC 1.2.1.11). Catalysed by aspartate-semialdehyde dehydrogenase: asd (NMP99_12290).
3. L-Aspartate 4-semialdehyde <=> L-Homoserine. L-Homoserine + NAD+ <=> L-Aspartate 4-semialdehyde + NADH + H+ (R01773, EC 1.1.1.3). Catalysed by homoserine dehydrogenase: NMP99_06645. Alternatively: L-Homoserine + NADP+ <=> L-Aspartate 4-semialdehyde + NADPH + H+ (R01775, EC 1.1.1.3). Catalysed by homoserine dehydrogenase: NMP99_06645.
4. L-Homoserine <=> O-Phospho-L-homoserine. ATP + L-Homoserine <=> ADP + O-Phospho-L-homoserine (R01771, EC 2.7.1.39). Catalysed by homoserine kinase: thrB (NMP99_06655).
5. O-Phospho-L-homoserine <=> L-Threonine. O-Phospho-L-homoserine + H2O <=> L-Threonine + Orthophosphate (R01466, EC 4.2.3.1). Catalysed by threonine synthase: thrC (NMP99_06650).

Reaction sequence 7:
1. 3-Methyl-2-oxobutanoic acid + Acetyl-CoA <=> alpha-Isopropylmalate. alpha-Isopropylmalate + CoA <=> Acetyl-CoA + 3-Methyl-2-oxobutanoic acid + H2O (R01213, EC 2.3.3.13). Catalysed by 2-isopropylmalate synthase: leuA (NMP99_08660).
2. alpha-Isopropylmalate <=> (2R,3S)-3-Isopropylmalate. alpha-Isopropylmalate <=> 2-Isopropylmaleate + H2O (R03968, EC 4.2.1.33). Catalysed by 3-isopropylmalate/(R)-2-methylmalate dehydratase large subunit: leuC (NMP99_07460); 3-isopropylmalate/(R)-2-methylmalate dehydratase small subunit: leuD (NMP99_07465). Then: (2R,3S)-3-Isopropylmalate <=> 2-Isopropylmaleate + H2O (R04001, EC 4.2.1.33). Catalysed by 3-isopropylmalate/(R)-2-methylmalate dehydratase large subunit: leuC; 3-isopropylmalate/(R)-2-methylmalate dehydratase small subunit: leuD.
3. (2R,3S)-3-Isopropylmalate => 4-Methyl-2-oxopentanoate. (2R,3S)-3-Isopropylmalate + NAD+ <=> (2S)-2-Isopropyl-3-oxosuccinate + NADH + H+ (R04426, EC 1.1.1.85). Catalysed by 3-isopropylmalate dehydrogenase: NMP99_07405, NMP99_15085. Then: 4-Methyl-2-oxopentanoate + CO2 <=> (2S)-2-Isopropyl-3-oxosuccinate (R01652). Non-enzymatic.

Reaction sequence 8:
1. Dimethylallyl diphosphate + Isopentenyl diphosphate <=> Geranyl diphosphate. Dimethylallyl diphosphate + Isopentenyl diphosphate <=> Diphosphate + Geranyl diphosphate (R01658, EC 2.5.1.1). Catalysed by geranylgeranyl diphosphate synthase, type I: NMP99_10665.
2. Geranyl diphosphate + Isopentenyl diphosphate <=> trans,trans-Farnesyl diphosphate. Geranyl diphosphate + Isopentenyl diphosphate <=> Diphosphate + trans,trans-Farnesyl diphosphate (R02003, EC 2.5.1.10). Catalysed by geranylgeranyl diphosphate synthase, type I: NMP99_10665.
3. trans,trans-Farnesyl diphosphate + Isopentenyl diphosphate <=> Geranylgeranyl diphosphate. trans,trans-Farnesyl diphosphate + Isopentenyl diphosphate <=> Diphosphate + Geranylgeranyl diphosphate (R02061, EC 2.5.1.29). Catalysed by geranylgeranyl diphosphate synthase, type I: NMP99_10665.

Reaction sequence 9:
1. L-Serine <=> O-Acetyl-L-serine. L-Serine + Acetyl-CoA <=> O-Acetyl-L-serine + CoA (R00586, EC 2.3.1.30). Catalysed by serine O-acetyltransferase: cysE (NMP99_08110).
2. O-Acetyl-L-serine + Hydrogen sulfide <=> L-Cysteine. O-Acetyl-L-serine + Hydrogen sulfide <=> L-Cysteine + Acetate (R00897, EC 2.5.1.47). Catalysed by cysteine synthase: cysK (NMP99_08115), NMP99_09195.

Reaction sequence 10 (genes listed for only part of it):
1. L-Glutamate <=> L-Glutamyl-tRNA(Glu). tRNA(Glu) + L-Glutamate + ATP <=> L-Glutamyl-tRNA(Glu) + Diphosphate + AMP (R05578, EC 6.1.1.17). Catalysed by glutamyl-tRNA synthetase: gluQRS (NMP99_01845), gltX (NMP99_07425).
2. L-Glutamyl-tRNA(Glu) <=> (S)-4-Amino-5-oxopentanoate. Reaction R04109 (NMP99_10995), as in step 1 of reaction sequence 4.
3. (S)-4-Amino-5-oxopentanoate <=> 5-Aminolevulinate. Reaction R02272 (hemL), as in step 2 of reaction sequence 4.
4. 5-Aminolevulinate <=> Porphobilinogen. Reaction R00036 (hemB), as in step 3 of reaction sequence 4.
5. Porphobilinogen <=> Hydroxymethylbilane. Reaction R00084 (hemC), as in step 4 of reaction sequence 4.
6. Hydroxymethylbilane <=> Uroporphyrinogen III. Reaction R03165 (NMP99_14045), as in step 5 of reaction sequence 4.
7. Uroporphyrinogen III <=> Coproporphyrinogen III. Uroporphyrinogen III <=> Coproporphyrinogen III + 4 CO2 (R03197, EC 4.1.1.37). Catalysed by uroporphyrinogen decarboxylase: hemE (NMP99_10990).
8. Coproporphyrinogen III <=> Protoporphyrinogen IX. Reaction R03220 or R06895.
9. Protoporphyrinogen IX <=> Protoporphyrin. Protoporphyrinogen IX + 3 Oxygen <=> Protoporphyrin + 3 Hydrogen peroxide (R03222, EC 1.3.3.4). Catalysed by protoporphyrinogen/coproporphyrinogen III oxidase: hemG (NMP99_10985).
10. Protoporphyrin <=> Heme. Protoporphyrin + Fe2+ <=> Heme + 2 H+ (R00310, EC 4.98.1.1). Catalysed by protoporphyrin/coproporphyrin ferrochelatase: NMP99_01785, NMP99_10975.

Reaction sequence 11 (genes listed for only part of it):
1. GTP <=> 2,5-Diamino-6-(5-phospho-D-ribosylamino)pyrimidin-4(3H)-one. GTP + 4 H2O <=> Formate + 2,5-Diamino-6-(5-phospho-D-ribosylamino)pyrimidin-4(3H)-one + 2 Orthophosphate (R00425, EC 3.5.4.25). Catalysed by 3,4-dihydroxy 2-butanone 4-phosphate synthase / GTP cyclohydrolase II: ribB (NMP99_10095).
2. 2,5-Diamino-6-(5-phospho-D-ribosylamino)pyrimidin-4(3H)-one <=> 5-Amino-6-(5'-phosphoribosylamino)uracil. 2,5-Diamino-6-(5-phospho-D-ribosylamino)pyrimidin-4(3H)-one + H2O <=> 5-Amino-6-(5'-phosphoribosylamino)uracil + Ammonia (R03459, EC 3.5.4.26). Catalysed by diaminohydroxyphosphoribosylaminopyrimidine deaminase / 5-amino-6-(5-phosphoribosylamino)uracil reductase: ribD (NMP99_10105).
3. 5-Amino-6-(5'-phosphoribosylamino)uracil <=> 5-Amino-6-(5'-phospho-D-ribitylamino)uracil. 5-Amino-6-(5'-phospho-D-ribitylamino)uracil + NADP+ <=> 5-Amino-6-(5'-phosphoribosylamino)uracil + NADPH + H+ (R03458, EC 1.1.1.193). Catalysed by diaminohydroxyphosphoribosylaminopyrimidine deaminase / 5-amino-6-(5-phosphoribosylamino)uracil reductase: ribD.
4. 5-Amino-6-(5'-phospho-D-ribitylamino)uracil <=> 5-Amino-6-(1-D-ribitylamino)uracil. Reaction R07280.
5. New starting compound: D-Ribulose 5-phosphate <=> L-3,4-Dihydroxybutan-2-one 4-phosphate. D-Ribulose 5-phosphate <=> L-3,4-Dihydroxybutan-2-one 4-phosphate + Formate (R07281, EC 4.1.99.12). Catalysed by 3,4-dihydroxy 2-butanone 4-phosphate synthase / GTP cyclohydrolase II: ribB.
6. 5-Amino-6-(1-D-ribitylamino)uracil + L-3,4-Dihydroxybutan-2-one 4-phosphate <=> 6,7-Dimethyl-8-(D-ribityl)lumazine. 5-Amino-6-(1-D-ribitylamino)uracil + L-3,4-Dihydroxybutan-2-one 4-phosphate <=> 6,7-Dimethyl-8-(D-ribityl)lumazine + 2 H2O + Orthophosphate (R04457, EC 2.5.1.78). Catalysed by 6,7-dimethyl-8-ribityllumazine synthase: NMP99_05155, ribH (NMP99_10090).
7. 6,7-Dimethyl-8-(D-ribityl)lumazine <=> Riboflavin. 2 6,7-Dimethyl-8-(D-ribityl)lumazine <=> Riboflavin + 5-Amino-6-(1-D-ribitylamino)uracil (R00066, EC 2.5.1.9). Catalysed by riboflavin synthase: NMP99_10100.
8. Riboflavin <=> FMN. ATP + Riboflavin <=> ADP + FMN (R00549, EC 2.7.1.26). Catalysed by riboflavin kinase / FMN adenylyltransferase: NMP99_05570.
9. FMN <=> FAD. ATP + FMN <=> Diphosphate + FAD (R00161, EC 2.7.7.2). Catalysed by riboflavin kinase / FMN adenylyltransferase: NMP99_05570.

Reaction sequence 12 (genes listed for only part of it):
1. D-Ribulose 1,5-bisphosphate <=> 2-Phosphoglycolate + 3-Phospho-D-glycerate. Reaction R03140.
2. 2-Phosphoglycolate <=> Glycolate. 2-Phosphoglycolate + H2O <=> Glycolate + Orthophosphate (R01334, EC 3.1.3.18). Catalysed by phosphoglycolate phosphatase: NMP99_09850.
3. Glycolate + Oxygen <=> Glyoxylate + Hydrogen peroxide (R00475, EC 1.1.3.15). Catalysed by glycolate dehydrogenase FAD-linked subunit: NMP99_03305, NMP99_13335.
4. Hydrogen peroxide <=> Oxygen. 2 Hydrogen peroxide <=> Oxygen + 2 H2O (R00009, EC 1.11.1.6). Catalysed by catalase: NMP99_04230, NMP99_07720.
5. From the product of step 3: Glyoxylate + L-Glutamate <=> 2-Oxoglutarate + Glycine. Glycine + 2-Oxoglutarate <=> Glyoxylate + L-Glutamate (R00372, EC 2.6.1.44). Catalysed by alanine-glyoxylate transaminase / serine-glyoxylate transaminase / serine-pyruvate transaminase: NMP99_05625.
Alternative to step 5: Glyoxylate => Glycine. L-Alanine + Glyoxylate <=> Pyruvate + Glycine (R00369, EC 2.6.1.44). Catalysed by alanine-glyoxylate transaminase / serine-glyoxylate transaminase / serine-pyruvate transaminase: NMP99_05625.
6. Glycine <=> L-Serine. 5,10-Methylenetetrahydrofolate + Glycine + H2O <=> Tetrahydrofolate + L-Serine (R00945, EC 2.1.2.1). Catalysed by glycine hydroxymethyltransferase: NMP99_13450, NMP99_16120.
7. L-Serine + Glyoxylate <=> Hydroxypyruvate + Glycine (R00588, EC 2.6.1.45). Catalysed by alanine-glyoxylate transaminase / serine-glyoxylate transaminase / serine-pyruvate transaminase: NMP99_05625.
8. Hydroxypyruvate <=> D-Glycerate. D-Glycerate + NAD+ <=> Hydroxypyruvate + NADH + H+ (R01388, EC 1.1.1.26). Catalysed by glyoxylate reductase: NMP99_16130.
9. D-Glycerate <=> 3-Phospho-D-glycerate. Reaction R01514.
10. From the product of step 7: Glycine <=> Ammonia. Glycine + Tetrahydrofolate + NAD+ <=> 5,10-Methylenetetrahydrofolate + Ammonia + CO2 + NADH + H+ (R01221, EC 1.4.1.27). Catalysed by glycine cleavage system P protein (glycine dehydrogenase): gcvP (NMP99_13465); dihydrolipoyl dehydrogenase: lpdA (NMP99_10465); glycine cleavage system T protein (aminomethyltransferase): gcvT (NMP99_13460); glycine cleavage system H protein: gcvH (NMP99_13455).

Reaction sequence 13 (genes listed for only part of it):
1. L-Aspartate <=> 4-Phospho-L-aspartate. Reaction R00480 (NMP99_01815), as in step 1 of reaction sequence 6.
2. 4-Phospho-L-aspartate <=> L-Aspartate 4-semialdehyde. Reaction R02291 (asd), as in step 2 of reaction sequence 6.
3. L-Aspartate 4-semialdehyde <=> (2S,4S)-4-Hydroxy-2,3,4,5-tetrahydrodipicolinate. L-Aspartate 4-semialdehyde + Pyruvate <=> (2S,4S)-4-Hydroxy-2,3,4,5-tetrahydrodipicolinate + H2O (R10147, EC 4.3.3.7). Catalysed by 4-hydroxy-tetrahydrodipicolinate synthase: NMP99_05670, dapA (NMP99_05795), NMP99_08325.
4. (2S,4S)-4-Hydroxy-2,3,4,5-tetrahydrodipicolinate <=> 2,3,4,5-Tetrahydrodipicolinate. 2,3,4,5-Tetrahydrodipicolinate + NAD+ + H2O <=> (2S,4S)-4-Hydroxy-2,3,4,5-tetrahydrodipicolinate + NADH + H+ (R04198, EC 1.17.1.8). Catalysed by 4-hydroxy-tetrahydrodipicolinate reductase: dapB (NMP99_05780). Alternatively: 2,3,4,5-Tetrahydrodipicolinate + NADP+ + H2O <=> (2S,4S)-4-Hydroxy-2,3,4,5-tetrahydrodipicolinate + NADPH + H+ (R04199, EC 1.17.1.8). Catalysed by 4-hydroxy-tetrahydrodipicolinate reductase: dapB.
5. 2,3,4,5-Tetrahydrodipicolinate <=> LL-2,6-Diaminoheptanedioate. Reaction R07613.
6. LL-2,6-Diaminoheptanedioate <=> meso-2,6-Diaminoheptanedioate (R02735, EC 5.1.1.7). Catalysed by diaminopimelate epimerase: dapF (NMP99_05890).
7. meso-2,6-Diaminoheptanedioate <=> L-Lysine. meso-2,6-Diaminoheptanedioate <=> L-Lysine + CO2 (R00451, EC 4.1.1.20). Catalysed by diaminopimelate decarboxylase: lysA (NMP99_06640), NMP99_15885.

Reaction sequence 14 (genes listed for only part of it):
1. Chorismate <=> Isochorismate (R01717, EC 5.4.4.2). Catalysed by menaquinone-specific isochorismate synthase: NMP99_12475.
2. Isochorismate <=> 2-Succinyl-5-enolpyruvyl-6-hydroxy-3-cyclohexene-1-carboxylate. Reaction R08165.
3. 2-Succinyl-5-enolpyruvyl-6-hydroxy-3-cyclohexene-1-carboxylate <=> (1R,6R)-6-Hydroxy-2-succinylcyclohexa-2,4-diene-1-carboxylate. Reaction R08166.
4. (1R,6R)-6-Hydroxy-2-succinylcyclohexa-2,4-diene-1-carboxylate <=> 2-Succinylbenzoate. 2-Succinylbenzoate + H2O <=> (1R,6R)-6-Hydroxy-2-succinylcyclohexa-2,4-diene-1-carboxylate (R04031, EC 4.2.1.113). Catalysed by o-succinylbenzoate synthase: NMP99_12505.
5. 2-Succinylbenzoate <=> 2-Succinylbenzoyl-CoA. ATP + 2-Succinylbenzoate + CoA <=> AMP + Diphosphate + 2-Succinylbenzoyl-CoA (R04030, EC 6.2.1.26). Catalysed by o-succinylbenzoate---CoA ligase: NMP99_12655.
6. 2-Succinylbenzoyl-CoA <=> 1,4-Dihydroxy-2-naphthoyl-CoA. 2-Succinylbenzoyl-CoA <=> 1,4-Dihydroxy-2-naphthoyl-CoA + H2O (R07263, EC 4.1.3.36). Catalysed by naphthoate synthase: NMP99_12650.
7. 1,4-Dihydroxy-2-naphthoyl-CoA <=> 1,4-Dihydroxy-2-naphthoate. 1,4-Dihydroxy-2-naphthoyl-CoA + H2O <=> 1,4-Dihydroxy-2-naphthoate + CoA (R07262, EC 3.1.2.28). Catalysed by 1,4-dihydroxy-2-naphthoyl-CoA hydrolase: NMP99_17175.
8. 1,4-Dihydroxy-2-naphthoate + all-trans-Polyprenyl diphosphate <=> Demethylmenaquinol. all-trans-Polyprenyl diphosphate + 1,4-Dihydroxy-2-naphthoate <=> Demethylmenaquinol + Diphosphate + CO2 (R10757, EC 2.5.1.74). Catalysed by 1,4-dihydroxy-2-naphthoate polyprenyltransferase: NMP99_12660.
9. Demethylmenaquinol <=> Menaquinol. Demethylmenaquinol + S-Adenosyl-L-methionine <=> Menaquinol + S-Adenosyl-L-homocysteine (R09736, EC 2.1.1.163). Catalysed by demethylmenaquinone methyltransferase / 2-methoxy-6-polyprenyl-1,4-benzoquinol methylase: NMP99_00795.

Reaction sequence 15:
1. Chorismate <=> Anthranilate. Chorismate + Ammonia <=> Anthranilate + Pyruvate + H2O (R00985, EC 4.1.3.27). Catalysed by anthranilate synthase component I: NMP99_10050. Alternatively: Chorismate + L-Glutamine <=> Anthranilate + Pyruvate + L-Glutamate (R00986, EC 4.1.3.27). Catalysed by anthranilate synthase component I: NMP99_10050.
2. Anthranilate <=> N-(5-Phospho-D-ribosyl)anthranilate. N-(5-Phospho-D-ribosyl)anthranilate + Diphosphate <=> Anthranilate + 5-Phospho-alpha-D-ribose 1-diphosphate (R01073, EC 2.4.2.18). Catalysed by anthranilate phosphoribosyltransferase: trpD (NMP99_08580).
3. N-(5-Phospho-D-ribosyl)anthranilate <=> 1-(2-Carboxyphenylamino)-1-deoxy-D-ribulose 5-phosphate (R03509, EC 5.3.1.24). Catalysed by phosphoribosylanthranilate isomerase: NMP99_13805; phosphoribosyl isomerase A: priA.
4. 1-(2-Carboxyphenylamino)-1-deoxy-D-ribulose 5-phosphate <=> Indoleglycerol phosphate. 1-(2-Carboxyphenylamino)-1-deoxy-D-ribulose 5-phosphate <=> Indoleglycerol phosphate + CO2 + H2O (R03508, EC 4.1.1.48). Catalysed by indole-3-glycerol phosphate synthase: trpC (NMP99_10035).
5. Indoleglycerol phosphate <=> L-Tryptophan. L-Serine + Indoleglycerol phosphate <=> L-Tryptophan + D-Glyceraldehyde 3-phosphate + H2O (R02722, EC 4.2.1.20). Catalysed by tryptophan synthase alpha chain: trpA (NMP99_10025); tryptophan synthase beta chain: trpB (NMP99_10030).

Reaction sequence 16 (genes listed for only part of it):
1. Acetyl-CoA + Oxaloacetate <=> Citrate. Citrate + CoA <=> Acetyl-CoA + H2O + Oxaloacetate (R00351, EC 2.3.3.1). Catalysed by citrate synthase: NMP99_06200, NMP99_11120.
2. Citrate <=> cis-Aconitate. Citrate <=> cis-Aconitate + H2O (R01325, EC 4.2.1.3). Catalysed by aconitate hydratase: acnA (NMP99_10325).
3. cis-Aconitate <=> Isocitrate. Isocitrate <=> cis-Aconitate + H2O (R01900, EC 4.2.1.3). Catalysed by aconitate hydratase: acnA.
4. Isocitrate <=> Glyoxylate. Isocitrate <=> Succinate + Glyoxylate (R00479, EC 4.1.3.1). Catalysed by isocitrate/methylisocitrate lyase: aceA (NMP99_01915).
5. Acetyl-CoA + Glyoxylate <=> (S)-Malate. (S)-Malate + CoA <=> Acetyl-CoA + H2O + Glyoxylate (R00472, EC 2.3.3.9). Catalysed by malate synthase: aceB (NMP99_01910), aceB (NMP99_16665).
6. (S)-Malate <=> Oxaloacetate. Reaction R00342.

Reaction sequence 17 (genes listed for only part of it):
1. Ammonia <=> L-Glutamine. ATP + L-Glutamate + Ammonia <=> ADP + Orthophosphate + L-Glutamine (R00253, EC 6.3.1.2). Catalysed by glutamine synthetase: glnA (NMP99_10505), glnA (NMP99_10525).
2. L-Glutamine <=> Carbamoyl phosphate. 2 ATP + L-Glutamine + HCO3- + H2O <=> 2 ADP + Orthophosphate + L-Glutamate + Carbamoyl phosphate (R00575, EC 6.3.5.5). Catalysed by carbamoyl-phosphate synthase large subunit: carB (NMP99_08825); carbamoyl-phosphate synthase small subunit: carA (NMP99_08830).
3. Carbamoyl phosphate <=> L-Citrulline. Carbamoyl phosphate + L-Ornithine <=> Orthophosphate + L-Citrulline (R01398, EC 2.1.3.3). Catalysed by ornithine carbamoyltransferase: argF (NMP99_06075).
4. L-Citrulline <=> N-(L-Arginino)succinate. ATP + L-Citrulline + L-Aspartate <=> AMP + Diphosphate + N-(L-Arginino)succinate (R01954, EC 6.3.4.5). Catalysed by argininosuccinate synthase: argG (NMP99_10260).
5. N-(L-Arginino)succinate <=> L-Arginine. N-(L-Arginino)succinate <=> Fumarate + L-Arginine (R01086, EC 4.3.2.1). Catalysed by argininosuccinate lyase: argH (NMP99_06095).
6. L-Arginine <=> CO2 + Ammonia. Reaction R13308.

Reaction sequence 18 (genes listed for only part of it):
1. L-Valine <=> 3-Methyl-2-oxobutanoic acid. Reaction R01214 (NMP99_07410), as in step 5 of reaction sequence 1.
2. 3-Methyl-2-oxobutanoic acid <=> 2-Dehydropantoate. 5,10-Methylenetetrahydrofolate + 3-Methyl-2-oxobutanoic acid + H2O <=> Tetrahydrofolate + 2-Dehydropantoate (R01226, EC 2.1.2.11). Catalysed by 3-methyl-2-oxobutanoate hydroxymethyltransferase: panB (NMP99_10530).
3. 2-Dehydropantoate <=> (R)-Pantoate. Reaction R02472.
4. New starting compound: L-Aspartate <=> beta-Alanine. L-Aspartate <=> beta-Alanine + CO2 (R00489, EC 4.1.1.11). Catalysed by aspartate 1-decarboxylase: NMP99_14100.
5. (R)-Pantoate + beta-Alanine <=> Pantothenate. ATP + (R)-Pantoate + beta-Alanine <=> AMP + Diphosphate + Pantothenate (R02473, EC 6.3.2.1). Catalysed by pantoate--beta-alanine ligase: panC (NMP99_00525).

Reaction sequence 19 (genes listed for only part of it):
1. D-Glucose 1-phosphate <=> ADP-glucose. ATP + D-Glucose 1-phosphate <=> Diphosphate + ADP-glucose (R00948, EC 2.7.7.27). Catalysed by glucose-1-phosphate adenylyltransferase: glgC (NMP99_09785).
2. ADP-glucose <=> Amylose. ADP-glucose + Amylose <=> ADP + Amylose (R02421, EC 2.4.1.21). Catalysed by starch synthase: glgA (NMP99_09790).
3. Amylose <=> Starch (R02110, EC 2.4.1.18). Catalysed by 1,4-alpha-glucan branching enzyme: glgB (NMP99_09780).
4. Starch <=> Maltodextrin. Starch + n H2O <=> (n+1) Maltodextrin (R11261, EC 3.2.1.68). Catalysed by isoamylase: glgX (NMP99_09795).
5. Maltodextrin <=> 1-alpha-D-[(1->4)-alpha-D-Glucosyl](n-1)-alpha-D-glucopyranoside. Reaction R01824.
6. 1-alpha-D-[(1->4)-alpha-D-Glucosyl](n-1)-alpha-D-glucopyranoside <=> alpha,alpha-Trehalose. Reaction R11256.

Reaction sequence 20:
1. Chorismate <=> Prephenate (R01715, EC 5.4.99.5). Catalysed by chorismate mutase: NMP99_10755.
2. Prephenate <=> Phenylpyruvate. Prephenate <=> Phenylpyruvate + H2O + CO2 (R01373, EC 4.2.1.51, 4.2.1.91). Catalysed by cyclohexadienyl dehydratase: NMP99_15655; prephenate dehydratase: pheA (NMP99_00410), NMP99_05680.
3. Phenylpyruvate <=> L-Phenylalanine. L-Phenylalanine + 2-Oxoglutarate <=> Phenylpyruvate + L-Glutamate (R00694, EC 2.6.1.1, 2.6.1.9). Catalysed by aspartate aminotransferase: NMP99_12200; histidinol-phosphate aminotransferase: NMP99_05925, hisC, NMP99_14800.

Further reactions:
OPC8-CoA <=> trans-2-Enoyl-OPC8-CoA. OPC8-CoA + FAD <=> trans-2-Enoyl-OPC8-CoA + FADH2 (R07888, EC 1.3.3.6). Catalysed by acyl-CoA oxidase: NMP99_08335.
3-Oxo-OPC8-CoA <=> OPC6-CoA. OPC6-CoA + Acetyl-CoA <=> CoA + 3-Oxo-OPC8-CoA (R07891, EC 2.3.1.16). Catalysed by acetyl-CoA acyltransferase: NMP99_10240.
OPC6-CoA <=> trans-2-Enoyl-OPC6-CoA. OPC6-CoA + FAD <=> trans-2-Enoyl-OPC6-CoA + FADH2 (R07892, EC 1.3.3.6). Catalysed by acyl-CoA oxidase: NMP99_08335.
3-Oxo-OPC6-CoA <=> OPC4-CoA. OPC4-CoA + Acetyl-CoA <=> CoA + 3-Oxo-OPC6-CoA (R07895, EC 2.3.1.16). Catalysed by acetyl-CoA acyltransferase: NMP99_10240.
OPC4-CoA <=> trans-2-Enoyl-OPC4-CoA. OPC4-CoA + FAD <=> trans-2-Enoyl-OPC4-CoA + FADH2 (R07896, EC 1.3.3.6). Catalysed by acyl-CoA oxidase: NMP99_08335.
3-Oxo-OPC4-CoA <=> (+)-7-Isojasmonic acid CoA. (+)-7-Isojasmonic acid CoA + Acetyl-CoA <=> CoA + 3-Oxo-OPC4-CoA (R07899, EC 2.3.1.16). Catalysed by acetyl-CoA acyltransferase: NMP99_10240.
Acetyl-CoA <=> Acetoacetyl-CoA. 2 Acetyl-CoA <=> CoA + Acetoacetyl-CoA (R00238, EC 2.3.1.16, 2.3.1.9). Catalysed by acetyl-CoA C-acetyltransferase: NMP99_08345, NMP99_09680, NMP99_11250, NMP99_14695; acetyl-CoA acyltransferase: NMP99_10240.
2-Methoxy-6-all-trans-polyprenyl-1,4-benzoquinol <=> 5-Methoxy-2-methyl-3-(all-trans-polyprenyl)benzene-1,4-diol. S-Adenosyl-L-methionine + 2-Methoxy-6-all-trans-polyprenyl-1,4-benzoquinol <=> S-Adenosyl-L-homocysteine + 5-Methoxy-2-methyl-3-(all-trans-polyprenyl)benzene-1,4-diol (R09737, EC 2.1.1.201). Catalysed by demethylmenaquinone methyltransferase / 2-methoxy-6-polyprenyl-1,4-benzoquinol methylase: NMP99_00795.
D-Fructose 6-phosphate <=> D-Mannose 6-phosphate. D-Mannose 6-phosphate <=> D-Fructose 6-phosphate (R00772, EC 5.3.1.8). Catalysed by mannose-6-phosphate isomerase: manA (NMP99_04460).
D-Mannose 6-phosphate <=> D-Mannose 1-phosphate (R01818, EC 5.4.2.8). Catalysed by phosphomannomutase: NMP99_02565, NMP99_04720.
D-Mannose 1-phosphate <=> GDP-mannose. GTP + D-Mannose 1-phosphate <=> Diphosphate + GDP-mannose (R00885, EC 2.7.7.13). Catalysed by mannose-1-phosphate guanylyltransferase: NMP99_04255.
Indoleglycerol phosphate <=> Indole. Indoleglycerol phosphate <=> Indole + D-Glyceraldehyde 3-phosphate (R02340, EC 4.2.1.20). Catalysed by tryptophan synthase alpha chain: trpA; tryptophan synthase beta chain: trpB.
L-Methionine <=> S-Adenosyl-L-methionine. Orthophosphate + Diphosphate + S-Adenosyl-L-methionine <=> ATP + L-Methionine + H2O (R00177, EC 2.5.1.6). Catalysed by S-adenosylmethionine synthetase: metK (NMP99_08795).
O-Phospho-L-serine <=> N-[(2S)-2-Amino-2-carboxyethyl]-L-glutamate. O-Phospho-L-serine + L-Glutamate <=> N-[(2S)-2-Amino-2-carboxyethyl]-L-glutamate + Orthophosphate (R11705, EC 2.5.1.140). Catalysed by N-(2-amino-2-carboxyethyl)-L-glutamate synthase: NMP99_15895.
L-Arogenate <=> L-Phenylalanine. L-Arogenate <=> L-Phenylalanine + H2O + CO2 (R00691, EC 4.2.1.51, 4.2.1.91). Catalysed by cyclohexadienyl dehydratase: NMP99_15655; prephenate dehydratase: pheA, NMP99_05680.
3-Dehydroshikimate <=> 3,4-Dihydroxybenzoate. 3-Dehydroshikimate <=> 3,4-Dihydroxybenzoate + H2O (R01627, EC 4.2.1.118). Catalysed by 3-dehydroshikimate dehydratase: NMP99_14590.
Cadaverine => N-Hydroxycadaverine. Cadaverine + FADH2 + Oxygen <=> N-Hydroxycadaverine + FAD + H2O (R13598, EC 1.14.13.-). Catalysed by putrescine/cadaverine/1,3-diaminopropane N-hydroxylase: NMP99_05210.
trans,trans-Farnesyl diphosphate <=> di-trans,poly-cis-Undecaprenyl diphosphate. trans,trans-Farnesyl diphosphate + 8 Isopentenyl diphosphate <=> di-trans,poly-cis-Undecaprenyl diphosphate + 8 Diphosphate (R06447, EC 2.5.1.31). Catalysed by undecaprenyl diphosphate synthase: NMP99_08650.
Acyl-carrier protein + Malonyl-CoA <=> Malonyl-[acyl-carrier protein]. Malonyl-CoA + Acyl-carrier protein <=> CoA + Malonyl-[acyl-carrier protein] (R01626, EC 2.3.1.39). Catalysed by [acyl-carrier-protein] S-malonyltransferase: NMP99_07965.
Acetyl-CoA <=> Malonyl-CoA. ATP + Acetyl-CoA + HCO3- <=> ADP + Orthophosphate + Malonyl-CoA (R00742, EC 6.4.1.2). Catalysed by acetyl-CoA/propionyl-CoA/long-chain acyl-CoA carboxylase, biotin carboxylase, biotin carboxyl carrier protein: NMP99_03965, NMP99_04745.
Acetaldehyde <=> Acetate. Acetaldehyde + NAD+ + H2O <=> Acetate + NADH + H+ (R00710, EC 1.2.1.3). Catalysed by aldehyde dehydrogenase (NAD+): NMP99_00365.
Acetate <=> Acetyl-CoA. ATP + Acetate + CoA <=> AMP + Diphosphate + Acetyl-CoA (R00235, EC 6.2.1.1). Catalysed by acetyl-CoA synthetase: acs (NMP99_01585), NMP99_07805, NMP99_07830, acs (NMP99_12855).

The pathway described above: Biosynthesis of secondary metabolites - Glutamicibacter mishrai
KEGG pathway gmi01110
Class: Pathway map
